Threonine and Lysine Metabolism in Escherichia coli str. K-12 substr. MG1655
Subsystem of iJO1366 (zakandrewking/escher), a genome-scale metabolic model of Escherichia coli str. K-12 substr. MG1655. It holds 19 reactions and 20 genes.

reaction | equation | compartment | EC | gene rule | PMID
ASPK: aspartate kinase | L-Aspartate + ATP <-> 4-Phospho-L-aspartate + ADP | cytosol | 2.7.2.4 | thrA [b0002] or metL [b3940] or lysC [b4024] | -
ASAD: aspartate-semialdehyde dehydrogenase | L-Aspartate 4-semialdehyde + NADP+ + Phosphate <-> NADPH + H+ + 4-Phospho-L-aspartate | cytosol | 1.2.1.11 | asd [b3433] | -
ATHRDHr: L-allo-threonine dehydrogenase | NADP+ + L-Allo-threonine <-> NADPH + H+ + L-2-Amino-3-oxobutanoate | cytosol | 1.1.1.381 | ydfG [b1539] | -
AOBUTDs: L-2-amino-3-oxobutanoate decarboxylation (spontaneous) | L-2-Amino-3-oxobutanoate + H+ -> CO2 + Aminoacetone | cytosol | 1.1.1.381 | none (spontaneous) | -
APPLDHr: aminopropanol dehydrogenase reversible | NADH + H+ + Aminoacetone <-> 1-Aminopropan-2-ol + NAD+ | cytosol | 1.1.1.75, 2.3.1.37 | gldA [b3945] | -
HSDy: homoserine dehydrogenase (NADPH) | L-Homoserine + NADP+ <-> L-Aspartate 4-semialdehyde + NADPH + H+ | cytosol | 1.1.1.3 | metL [b3940] or thrA [b0002] | -
DHDPS: dihydrodipicolinate synthase | L-Aspartate 4-semialdehyde + Pyruvate -> 2,3-Dihydrodipicolinate + H+ + 2 H2O | cytosol | - | dapA [b2478] | -
DHDPRy: dihydrodipicolinate reductase (NADPH) | NADPH + 2,3-Dihydrodipicolinate + H+ -> 2,3,4,5-Tetrahydrodipicolinate + NADP+ | cytosol | 1.3.1.26 | dapB [b0031] | -
THDPS: tetrahydrodipicolinate succinylase | 2,3,4,5-Tetrahydrodipicolinate + H2O + Succinyl-CoA -> N-Succinyl-2-L-amino-6-oxoheptanedioate + CoA | cytosol | 2.3.1.117 | dapD [b0166] | -
SDPTA: succinyldiaminopimelate transaminase | 2-Oxoglutarate + N-Succinyl-LL-2,6-diaminoheptanedioate <-> N-Succinyl-2-L-amino-6-oxoheptanedioate + L-Glutamate | cytosol | 2.6.1.17 | argD [b3359] | -
HSK: homoserine kinase | L-Homoserine + ATP -> O-Phospho-L-homoserine + H+ + ADP | cytosol | 2.7.1.39 | thrB [b0003] | -
THRS: threonine synthase | O-Phospho-L-homoserine + H2O -> Phosphate + L-Threonine | cytosol | 4.2.3.1 | thrC [b0004] | -
THRAi: Threonine aldolase | L-Threonine -> Acetaldehyde + Glycine | cytosol | - | glyA [b2551] or ltaE [b0870] | -
PTHRpp: phospho-L-threonine phosphatase (periplasmic) | H2O + L-Threonine O-3-phosphate -> Phosphate + L-Threonine | periplasm | 3.1.3 | aphA [b4055] | -
SDPDS: succinyl-diaminopimelate desuccinylase | N-Succinyl-LL-2,6-diaminoheptanedioate + H2O -> Succinate + LL-2,6-Diaminoheptanedioate | cytosol | 3.5.1.18 | dapE [b2472] | -
DAPE: diaminopimelate epimerase | LL-2,6-Diaminoheptanedioate <-> meso-2,6-Diaminoheptanedioate | cytosol | 5.1.1.7 | dapF [b3809] | -
DAPDC: diaminopimelate decarboxylase | H+ + meso-2,6-Diaminoheptanedioate -> CO2 + L-Lysine | cytosol | 4.1.1.20 | lysA [b2838] | -
LYSDC: lysine decarboxylase | L-Lysine + H+ -> 1,5-Diaminopentane + CO2 | cytosol | 4.1.1.18 | ldcC [b0186] or cadA [b4131] | -
THRA2i: L-allo-Threonine Aldolase | L-Allo-threonine -> Acetaldehyde + Glycine | cytosol | - | glyA [b2551] or ltaE [b0870] | -

Genes: gldA, asd, thrA, metL, lysC, ydfG, lysA, dapF, dapB, dapA, thrB, ldcC, cadA, aphA, dapE, argD, dapD, glyA, ltaE, thrC